One subsystem of blankName (saracardoso/Metabolic_Models), a genome-scale metabolic model of Homo sapiens: 17 reactions and 14 genes.

- (13Z)-eicosenoyl-CoA + FAD => FADH2 + trans,cis-2,13-eicosadienoyl-CoA in the mitochondria. MAR03240 (EC 1.3.8.7, 1.3.8.8, 1.3.8.9, 1.3.99.-), encoded by ACADVL or ACADL or ACADM or ACAD9.
- H2O + trans,cis-2,13-eicosadienoyl-CoA => 3(S)-hydroxy-13-cis-eicosenoyl-CoA in the mitochondria. MAR03241 (EC 4.2.1.17), encoded by HADHA and EHHADH and ECHS1.
- 3(S)-hydroxy-13-cis-eicosenoyl-CoA + NAD+ => 3-oxo-13-cis-eicosenoyl-CoA + H+ + NADH in the mitochondria. MAR03242 (EC 1.1.1.35, 1.1.1.211), encoded by HSD17B10 and HADHA and HADH.
- 3-oxo-13-cis-eicosenoyl-CoA + CoA => acetyl-CoA + cis-vaccenoyl-CoA in the mitochondria. MAR03243 (EC 2.3.1.16, 1.1.1.211), encoded by HADHA and HADHB and ACAA2.
- cis-vaccenoyl-CoA + FAD => FADH2 + trans,cis-octadeca-2,11-dienoyl-CoA in the mitochondria. MAR03244 (EC 1.3.8.7, 1.3.8.8, 1.3.8.9, 1.3.99.-), encoded by ACADVL or ACADL or ACADM or ACAD9.
- H2O + trans,cis-octadeca-2,11-dienoyl-CoA => (S)-3-hydroxy-11-cis-octadecenoyl-CoA in the mitochondria. MAR03245 (EC 4.2.1.17), encoded by HADHA and EHHADH and ECHS1.
- (S)-3-hydroxy-11-cis-octadecenoyl-CoA + NAD+ => 3-oxo-11-cis-octadecenoyl-CoA + H+ + NADH in the mitochondria. MAR03246 (EC 1.1.1.35, 1.1.1.211), encoded by HSD17B10 and HADHA and HADH.
- 3-oxo-11-cis-octadecenoyl-CoA + CoA => acetyl-CoA + palmitoleoyl-CoA in the mitochondria. MAR03247 (EC 2.3.1.16, 1.1.1.211), encoded by HADHA and HADHB and ACAA2.
- FAD + palmitoleoyl-CoA => FADH2 + trans,cis-hexadeca-2,9-dienoyl-CoA in the mitochondria. MAR03250 (EC 1.3.8.7, 1.3.8.8, 1.3.8.9, 1.3.99.-), encoded by ACADVL or ACADL or ACADM or ACAD9. PMID 1047780, 8973539, 11135616.
- H2O + trans,cis-hexadeca-2,9-dienoyl-CoA => (S)-3-hydroxypalmitoleoyl-CoA in the mitochondria. MAR03252 (EC 4.2.1.17), encoded by HADHA and EHHADH and ECHS1. PMID 9920399, 10407780, 9568246, 7923814.
- (S)-3-hydroxypalmitoleoyl-CoA + NAD+ => 3-oxopalmitoleoyl-CoA + H+ + NADH in the mitochondria. MAR03254 (EC 1.1.1.35, 1.1.1.211), encoded by HSD17B10 and HADHA and HADH. PMID 7923814, 8319713, 11427448, 9920399.
- 3-oxopalmitoleoyl-CoA + CoA => (7Z)-tetradecenoyl-CoA + acetyl-CoA in the mitochondria. MAR03256 (EC 2.3.1.16, 1.1.1.211), encoded by HADHA and HADHB and ACAA2. PMID 7923814, 9920399, 9568246.
- (7Z)-tetradecenoyl-CoA + FAD => FADH2 + trans,cis-myristo-2,7-dienoyl-CoA in the mitochondria. MAR03258 (EC 1.3.8.7, 1.3.8.8, 1.3.8.9, 1.3.99.-), encoded by ACADVL or ACADL or ACADM or ACAD9. PMID 1047780, 8973539, 11135616.
- H2O + trans,cis-myristo-2,7-dienoyl-CoA => cis-(3S)-hydroxytetradec-7-enoyl-CoA in the mitochondria. MAR03260 (EC 4.2.1.17), encoded by HADHA and EHHADH and ECHS1. PMID 9568246, 7923814, 9920399, 10407780.
- cis-(3S)-hydroxytetradec-7-enoyl-CoA + NAD+ => 3-oxomyrist-7-enoyl-CoA + H+ + NADH in the mitochondria. MAR03262 (EC 1.1.1.35, 1.1.1.211), encoded by HSD17B10 and HADHA and HADH. PMID 8319713, 11427448, 9920399, 7923814.
- 3-oxomyrist-7-enoyl-CoA + CoA => (5Z)-dodecenoyl-CoA + acetyl-CoA in the mitochondria. MAR03264 (EC 2.3.1.16, 1.1.1.211), encoded by HADHA and HADHB and ACAA2. PMID 9920399, 9568246, 7923814.
- (2E)-dodecenoyl-CoA <=> (5Z)-dodecenoyl-CoA in the mitochondria. MAR03272 (EC 5.3.3.8, 5.3.3.-), encoded by ECH1 or ECI1 or ECI2. PMID 8486162. KEGG R04100; MetaNetX MNXR108657, MNXR97183.

Genes: ACADVL, ACADL, ACADM, ACAD9, HADHA, EHHADH, ECHS1, HSD17B10, HADH, HADHB, ACAA2, ECH1, ECI1, ECI2

Subsystem: Beta oxidation of unsaturated fatty acids (n-7) (mitochondrial)